Parabacteroides_sp__ASF519_SEED_model (gregmedlock/bagm): Glycolysis / Gluconeogenesis
Organism: Parabacteroides sp. ASF519
18 reactions and 22 genes.
The model file names no subsystems; reactions are grouped by the subsystem or pathway that their identifiers have in BiGG, VMH, KEGG or MetaCyc, so a group may be only a fragment of its pathway.

- ATP + Oxaloacetate -> ADP + CO2 + Phosphoenolpyruvate in the cytosol_0. ATP oxaloacetate carboxy lyase transphosphorylatingphosphoenolpyruvate forming (EC 4.1.1.49), encoded by fig|1235803.3.peg.2187.
- Oxaloacetate + ITP <-> CO2 + Phosphoenolpyruvate + IDP in the cytosol_0. ITP oxaloacetate carboxy lyase adding ITP phosphoenolpyruvate forming (EC 4.1.1.32), encoded by fig|1235803.3.peg.4927.
- ATP + Pyruvate <-> ADP + Phosphoenolpyruvate + H+ in the cytosol_0. ATP pyruvate 2 O phosphotransferase (EC 2.7.1.40), encoded by fig|1235803.3.peg.1568.
- 2-Phospho-D-glycerate <-> H2O + Phosphoenolpyruvate in the cytosol_0. 2 phospho D glycerate hydro lyase phosphoenolpyruvate forming (EC 4.2.1.11), encoded by fig|1235803.3.peg.1032 or fig|1235803.3.peg.4854.
- NAD + Phosphate + Glyceraldehyde3-phosphate <-> NADH + H+ + 1,3-Bisphospho-D-glycerate in the cytosol_0. D-Glyceraldehyde-3-phosphate:NAD+ oxidoreductase(phosphorylating) (EC 1.2.1.12, 1.2.1.59), encoded by fig|1235803.3.peg.73.
- ATP + 3-Phosphoglycerate <-> ADP + 1,3-Bisphospho-D-glycerate in the cytosol_0. ATP:3-phospho-D-glycerate 1-phosphotransferase (EC 2.7.2.3), encoded by fig|1235803.3.peg.4305.
- H+ + 1,3-Bisphospho-D-glycerate <-> DPG in the cytosol_0. 3 phospho D glycerate 1 2 phosphomutase (EC 5.4.2.1, 5.4.2.4), encoded by fig|1235803.3.peg.3946.
- Oxaloacetate + GTP -> CO2 + GDP + Phosphoenolpyruvate in the cytosol_0. GTP oxaloacetate carboxy lyase adding GTPphosphoenolpyruvate forming (EC 4.1.1.32), encoded by fig|1235803.3.peg.4927.
- Glyceraldehyde3-phosphate <-> Glycerone-phosphate in the cytosol_0. D glyceraldehyde 3 phosphate aldose ketose isomerase (EC 5.3.1.1), encoded by fig|1235803.3.peg.2383.
- Acetyl-CoA + Dihydrolipoamide <-> CoA + S-Acetyldihydrolipoamide in the cytosol_0. acetyl-CoA:enzyme N6-(dihydrolipoyl)lysine S-acetyltransferase (EC 2.3.1.12), encoded by fig|1235803.3.peg.4938.
- 2 H+ + 2 Glucose-1-phosphate <-> D-Glucose + alpha-D-glucose-1,6-biphosphate in the cytosol_0. D-Glucose-1-phosphate:D-glucose-1-phosphate 6-phosphotransferase (EC 2.7.1.41), encoded by fig|1235803.3.peg.1600.
- D-Glucose <-> beta-D-Glucose in the cytosol_0. D glucose 1 epimerase (EC 5.1.3.3), encoded by fig|1235803.3.peg.2079 or fig|1235803.3.peg.3067 or fig|1235803.3.peg.4104.
- ATP + beta-D-Glucose <-> ADP + H+ + beta-D-Glucose 6-phosphate in the cytosol_0. ATP beta D glucose 6 phosphotransferase (EC 2.7.1.1, 2.7.1.2), encoded by fig|1235803.3.peg.1545.
- beta-D-Glucose 6-phosphate <-> D-fructose-6-phosphate in the cytosol_0. beta-D-Glucose 6-phosphate ketol-isomerase (EC 5.3.1.9), encoded by fig|1235803.3.peg.423.
- D-glucose-6-phosphate <-> beta-D-Glucose 6-phosphate in the cytosol_0. alpha-D-Glucose 6-phosphate ketol-isomerase (EC 5.1.3.15, 5.3.1.9), encoded by fig|1235803.3.peg.423.
- 2-Phospho-D-glycerate <-> 3-Phosphoglycerate in the cytosol_0. 2-Phospho-D-glycerate 2,3-phosphomutase (EC 5.4.2.1, 5.4.2.11, 5.4.2.12), encoded by fig|1235803.3.peg.47 or fig|1235803.3.peg.1416.
- Pyruvate + TPP + H+ -> CO2 + 2-Hydroxyethyl-ThPP in the cytosol_0. pyruvate thiamin diphosphate acetaldehydetransferase decarboxylating (EC 1.2.4.1, 2.2.1.6, 4.1.1.1), encoded by fig|1235803.3.peg.3382 and fig|1235803.3.peg.3383.
- Glucose-1-phosphate <-> D-glucose-6-phosphate in the cytosol_0. alpha-D-Glucose 1-phosphate 1,6-phosphomutase (EC 5.4.2.2, 5.4.2.5), encoded by fig|1235803.3.peg.785 or fig|1235803.3.peg.424.